One subsystem of Lactobacillus sp. HMSC17G08 (Tjmoutinho/Lactobacillus), a genome-scale metabolic model of Lactobacillus sp. HMSC17G08: 112 reactions and 106 genes.
The model file names no subsystems; reactions are grouped by the subsystem or pathway that their identifiers have in BiGG, VMH, KEGG or MetaCyc, so a group may be only a fragment of its pathway.

1. hydrogenase (ubiquinone-8: 2 protons), EC 1.18.99.1
   2 H+ [cytosol] + H2 [cytosol] + Ubiquinone-8 [cytosol] -> 2 H+ [extracellular] + Ubiquinol-8 [cytosol]
   Genes: 1581051_._3_._peg_._1124 or 1581051_._3_._peg_._1358 or 1581051_._3_._peg_._1359

2. L-methionine R-oxide transport via ABC system
   H2O [cytosol] + ATP [cytosol] + L-methionine R-oxide [extracellular] -> ADP [cytosol] + Phosphate [cytosol] + H+ [cytosol] + L-methionine R-oxide [cytosol]
   Genes: (1581051_._3_._peg_._1389 or 1581051_._3_._peg_._469 or 1581051_._3_._peg_._566 or 1581051_._3_._peg_._568) and 1581051_._3_._peg_._564

3. Lead (Pb+2) ABC transporter
   H2O [cytosol] + ATP [cytosol] + Pb [cytosol] -> ADP [cytosol] + Phosphate [cytosol] + H+ [cytosol] + Pb [extracellular]
   Genes: 1581051_._3_._peg_._1198 or 1581051_._3_._peg_._1254 or 1581051_._3_._peg_._917

4. glycine transport in/out via proton symport, EC 2.A.3.1.-
   Glycine [extracellular] + H+ [extracellular] <-> Glycine [cytosol] + H+ [cytosol]
   Genes: 1581051_._3_._peg_._2657

5. oligopeptide-transporting ATPase, EC 3.6.3.23, 3.A.1.5.-
   H2O [cytosol] + ATP [cytosol] + L-alanylglycine [extracellular] -> ADP [cytosol] + Phosphate [cytosol] + H+ [cytosol] + L-alanylglycine [cytosol]
   Genes: (1581051_._3_._peg_._1061 or 1581051_._3_._peg_._785 or 1581051_._3_._peg_._909) or (1581051_._3_._peg_._1063 or 1581051_._3_._peg_._783 or 1581051_._3_._peg_._906) or (1581051_._3_._peg_._1060 or 1581051_._3_._peg_._784 or 1581051_._3_._peg_._908) or (1581051_._3_._peg_._1064 or 1581051_._3_._peg_._108 or 1581051_._3_._peg_._1780 or 1581051_._3_._peg_._2539 or 1581051_._3_._peg_._327 or 1581051_._3_._peg_._781)

6. Dipeptide transport via ABC system (ala-thr), EC 3.A.1.5.-
   H2O [cytosol] + ATP [cytosol] + ala-L-Thr-L [extracellular] -> ADP [cytosol] + Phosphate [cytosol] + H+ [cytosol] + ala-L-Thr-L [cytosol]
   Genes: (1581051_._3_._peg_._1061 or 1581051_._3_._peg_._785 or 1581051_._3_._peg_._909) or (1581051_._3_._peg_._1063 or 1581051_._3_._peg_._783 or 1581051_._3_._peg_._906) or (1581051_._3_._peg_._1060 or 1581051_._3_._peg_._784 or 1581051_._3_._peg_._908) or (1581051_._3_._peg_._1064 or 1581051_._3_._peg_._108 or 1581051_._3_._peg_._1780 or 1581051_._3_._peg_._2539 or 1581051_._3_._peg_._327 or 1581051_._3_._peg_._781)

7. Dipeptide transport via ABC system (ala-glu), EC 3.A.1.5.-
   H2O [cytosol] + ATP [cytosol] + ala-L-glu-L [extracellular] -> ADP [cytosol] + Phosphate [cytosol] + H+ [cytosol] + ala-L-glu-L [cytosol]
   Genes: (1581051_._3_._peg_._1061 or 1581051_._3_._peg_._785 or 1581051_._3_._peg_._909) or (1581051_._3_._peg_._1063 or 1581051_._3_._peg_._783 or 1581051_._3_._peg_._906) or (1581051_._3_._peg_._1060 or 1581051_._3_._peg_._784 or 1581051_._3_._peg_._908) or (1581051_._3_._peg_._1064 or 1581051_._3_._peg_._108 or 1581051_._3_._peg_._1780 or 1581051_._3_._peg_._2539 or 1581051_._3_._peg_._327 or 1581051_._3_._peg_._781)

8. salicin transport via PEP:Pyr PTS
   Phosphoenolpyruvate [cytosol] + Salicin [extracellular] <-> Pyruvate [cytosol] + Salicin-6P [cytosol]
   Genes: (1581051_._3_._peg_._1414 or 1581051_._3_._peg_._2697 or 1581051_._3_._peg_._703) and (1581051_._3_._peg_._1414 or 1581051_._3_._peg_._2697 or 1581051_._3_._peg_._703) and (1581051_._3_._peg_._1414 or 1581051_._3_._peg_._2697 or 1581051_._3_._peg_._703) and 1581051_._3_._peg_._2182

9. D-glucosamine transport via PEP:Pyr PTS
   Phosphoenolpyruvate [cytosol] + GLUM [extracellular] <-> Pyruvate [cytosol] + D-Glucosamine phosphate [cytosol]
   Genes: 1581051_._3_._peg_._2182

10. D-fructose transport via PEP:Pyr PTS
   Phosphoenolpyruvate [cytosol] + D-Fructose [extracellular] <-> Pyruvate [cytosol] + D-fructose-1-phosphate [cytosol]
   Genes: (1581051_._3_._peg_._1867 or 1581051_._3_._peg_._227) and (1581051_._3_._peg_._1867 or 1581051_._3_._peg_._227) and 1581051_._3_._peg_._1867 and 1581051_._3_._peg_._2182

11. mannitol transport via PEP:Pyr PTS
   Phosphoenolpyruvate [cytosol] + D-Mannitol [extracellular] <-> Pyruvate [cytosol] + D-mannitol-1-phosphate [cytosol]
   Genes: 1581051_._3_._peg_._1406 and 1581051_._3_._peg_._1406 and 1581051_._3_._peg_._1408 and 1581051_._3_._peg_._2182

12. maltose transport via PEP:Pyr PTS
   Phosphoenolpyruvate [cytosol] + Maltose [extracellular] <-> Pyruvate [cytosol] + maltose-6-phosphate [cytosol]
   Genes: 1581051_._3_._peg_._1696 and 1581051_._3_._peg_._1696 and 1581051_._3_._peg_._2182

13. sucrose transport via PEP:Pyr PTS
   Phosphoenolpyruvate [cytosol] + Sucrose [extracellular] <-> Pyruvate [cytosol] + 6-Phosphosucrose [cytosol]
   Genes: 1581051_._3_._peg_._2182 and 1581051_._3_._peg_._2793 and 1581051_._3_._peg_._2793

14. Galactitol transport via PEP:Pyr PTS
   Phosphoenolpyruvate [cytosol] + Dulcose [extracellular] <-> Pyruvate [cytosol] + Galactitol 1-phosphate [cytosol]
   Genes: (1581051_._3_._peg_._1494 or 1581051_._3_._peg_._2715 or 1581051_._3_._peg_._277 or 1581051_._3_._peg_._343) and 1581051_._3_._peg_._2182 and 1581051_._3_._peg_._2714

15. N-Acetyl-D-glucosamine transport via PEP:Pyr PTS
   Phosphoenolpyruvate [cytosol] + N-Acetyl-D-glucosamine [extracellular] <-> Pyruvate [cytosol] + N-Acetyl-D-glucosamine 6-phosphate [cytosol]
   Genes: 1581051_._3_._peg_._2182

16. arbutin transport via PEP:Pyr PTS
   Phosphoenolpyruvate [cytosol] + Ursin [extracellular] <-> Pyruvate [cytosol] + Arbutin-6P [cytosol]
   Genes: (1581051_._3_._peg_._1414 or 1581051_._3_._peg_._2697 or 1581051_._3_._peg_._703) and (1581051_._3_._peg_._1414 or 1581051_._3_._peg_._2697 or 1581051_._3_._peg_._703) and (1581051_._3_._peg_._1414 or 1581051_._3_._peg_._2697 or 1581051_._3_._peg_._703) and 1581051_._3_._peg_._2182

17. Lactose transport via PEP:Pyr PTS
   Phosphoenolpyruvate [cytosol] + LACT [extracellular] <-> Pyruvate [cytosol] + Lactose-6-phosphate [cytosol]
   Genes: (1581051_._3_._peg_._2341 or 1581051_._3_._peg_._364) or (1581051_._3_._peg_._2343 or 1581051_._3_._peg_._362) or (1581051_._3_._peg_._2341 or 1581051_._3_._peg_._364)

18. D-sorbitol transport via PEP:Pyr PTS
   Phosphoenolpyruvate [cytosol] + Sorbitol [extracellular] <-> Pyruvate [cytosol] + Sorbitol 6-phosphate [cytosol]
   Genes: 1581051_._3_._peg_._1710 and 1581051_._3_._peg_._1712 and 1581051_._3_._peg_._2182

19. D-mannose transport via PEP:Pyr PTS
   Phosphoenolpyruvate [cytosol] + D-Mannose [extracellular] <-> Pyruvate [cytosol] + D-mannose-6-phosphate [cytosol]
   Genes: 1581051_._3_._peg_._1464 or (1581051_._3_._peg_._1462 and 1581051_._3_._peg_._1462 and 1581051_._3_._peg_._1463 and 1581051_._3_._peg_._2182)

20. D-glucose transport via PEP:Pyr PTS
   D-Glucose [extracellular] + Phosphoenolpyruvate [cytosol] <-> Pyruvate [cytosol] + D-glucose-6-phosphate [cytosol]
   Genes: 1581051_._3_._peg_._2182 or (1581051_._3_._peg_._1696 and 1581051_._3_._peg_._1696)

21. trehalose transport via PEP:Pyr PTS
   Phosphoenolpyruvate [cytosol] + TRHL [extracellular] <-> Pyruvate [cytosol] + Trehalose 6-phosphate [cytosol]
   Genes: 1581051_._3_._peg_._2182 and 1581051_._3_._peg_._2285 and 1581051_._3_._peg_._2285

22. cellobiose transport via PEP:Pyr PTS
   Phosphoenolpyruvate [cytosol] + CELB [extracellular] <-> Pyruvate [cytosol] + cellobiose 6-phoshate [cytosol]
   Genes: ((1581051_._3_._peg_._1475 or 1581051_._3_._peg_._774) and (1581051_._3_._peg_._1478 or 1581051_._3_._peg_._770)) or (1581051_._3_._peg_._1476 or 1581051_._3_._peg_._166)

23. Cadmium-translocating P-type ATPase, EC 3.6.3.3, 3.6.3.46, 3.A.3.-.-
   H2O [cytosol] + ATP [cytosol] + Cd2+ [cytosol] -> ADP [cytosol] + Phosphate [cytosol] + H+ [cytosol] + Cd2+ [extracellular]
   Genes: 1581051_._3_._peg_._1198 or 1581051_._3_._peg_._1254 or 1581051_._3_._peg_._917

24. ATP phosphohydrolase (glycerol-3-phosphate-importing), EC 3.6.3.20, 7.6.2.j
   H2O [cytosol] + ATP [cytosol] + Glycerol-3-phosphate [extracellular] -> ADP [cytosol] + Phosphate [cytosol] + H+ [cytosol] + Glycerol-3-phosphate [cytosol]
   Genes: 1581051_._3_._peg_._1751 or 1581051_._3_._peg_._1749 or 1581051_._3_._peg_._1750

25. H2Ot5
   H2O [cytosol] -> H2O [extracellular]

26. oligopeptide-transporting ATPase, EC 3.6.3.23, 3.A.1.5.-
   H2O [cytosol] + ATP [cytosol] + Cys-Gly [extracellular] -> ADP [cytosol] + Phosphate [cytosol] + H+ [cytosol] + Cys-Gly [cytosol]
   Genes: (1581051_._3_._peg_._1061 or 1581051_._3_._peg_._785 or 1581051_._3_._peg_._909) or (1581051_._3_._peg_._1063 or 1581051_._3_._peg_._783 or 1581051_._3_._peg_._906) or (1581051_._3_._peg_._1060 or 1581051_._3_._peg_._784 or 1581051_._3_._peg_._908) or (1581051_._3_._peg_._1064 or 1581051_._3_._peg_._108 or 1581051_._3_._peg_._1780 or 1581051_._3_._peg_._2539 or 1581051_._3_._peg_._327 or 1581051_._3_._peg_._781)

27. D-gluconate transport via proton symport, reversible
   H+ [extracellular] + GLCN [extracellular] <-> H+ [cytosol] + GLCN [cytosol]
   Genes: 1581051_._3_._peg_._38

28. Ammonia transport via diffusion
   NH3 [extracellular] <-> NH3 [cytosol]
   Genes: 1581051_._3_._peg_._2308

29. hexanesulfonate transport via ABC system
   H2O [cytosol] + ATP [cytosol] + hexanesulfonate [extracellular] -> ADP [cytosol] + Phosphate [cytosol] + H+ [cytosol] + hexanesulfonate [cytosol]
   Genes: 1581051_._3_._peg_._2084

30. iron (II) transport via ABC system
   H2O [cytosol] + ATP [cytosol] + Fe2+ [extracellular] -> ADP [cytosol] + Phosphate [cytosol] + H+ [cytosol] + Fe2+ [cytosol]
   Genes: 1581051_._3_._peg_._2683

31. oligopeptide-transporting ATPase, EC 3.6.3.23, 3.A.1.5.-
   H2O [cytosol] + ATP [cytosol] + Gly-Met [extracellular] -> ADP [cytosol] + Phosphate [cytosol] + H+ [cytosol] + Gly-Met [cytosol]
   Genes: (1581051_._3_._peg_._1061 or 1581051_._3_._peg_._785 or 1581051_._3_._peg_._909) or (1581051_._3_._peg_._1063 or 1581051_._3_._peg_._783 or 1581051_._3_._peg_._906) or (1581051_._3_._peg_._1060 or 1581051_._3_._peg_._784 or 1581051_._3_._peg_._908) or (1581051_._3_._peg_._1064 or 1581051_._3_._peg_._108 or 1581051_._3_._peg_._1780 or 1581051_._3_._peg_._2539 or 1581051_._3_._peg_._327 or 1581051_._3_._peg_._781)

32. phosphate-transporting ATPase, EC 3.6.3.27, 3.A.1.7.-, 7.3.2.1
   H2O [cytosol] + ATP [cytosol] + Phosphate [extracellular] <-> ADP [cytosol] + 2 Phosphate [cytosol] + H+ [cytosol]
   Genes: (1581051_._3_._peg_._2052 or 1581051_._3_._peg_._414) and (1581051_._3_._peg_._2055 or 1581051_._3_._peg_._2056) and 1581051_._3_._peg_._2053 and 1581051_._3_._peg_._2054

33. nonpolar-amino-acid-transporting ATPase, EC 3.6.3.22
   H2O [cytosol] + ATP [cytosol] + L-Methionine [extracellular] -> ADP [cytosol] + Phosphate [cytosol] + L-Methionine [cytosol] + H+ [cytosol]
   Genes: (1581051_._3_._peg_._1389 or 1581051_._3_._peg_._469 or 1581051_._3_._peg_._566 or 1581051_._3_._peg_._568) and 1581051_._3_._peg_._564

34. cytochrome oxidase bo3 (ubiquinol-8: 2.5 protons)
   0.5 O2 [cytosol] + 2.5 H+ [cytosol] + Ubiquinol-8 [cytosol] -> H2O [cytosol] + 2.5 H+ [extracellular] + Ubiquinone-8 [cytosol]
   Genes: (1581051_._3_._peg_._1124 or 1581051_._3_._peg_._1358 or 1581051_._3_._peg_._1359) and (1581051_._3_._peg_._1125 or 1581051_._3_._peg_._1358 or 1581051_._3_._peg_._1359)

35. Choline ABC transport
   H2O [cytosol] + ATP [cytosol] + Choline sulfate [extracellular] -> ADP [cytosol] + Phosphate [cytosol] + H+ [cytosol] + Choline sulfate [cytosol]
   Genes: 1581051_._3_._peg_._1197

36. zinc transport via ABC system, EC 3.A.1.15.-, 7.2.2.s
   H2O [cytosol] + ATP [cytosol] + Zn2+ [extracellular] -> ADP [cytosol] + Phosphate [cytosol] + Zn2+ [cytosol] + H+ [cytosol]
   Genes: 1581051_._3_._peg_._36

37. choline transport via ABC system
   H2O [cytosol] + ATP [cytosol] + Choline [extracellular] -> ADP [cytosol] + Phosphate [cytosol] + H+ [cytosol] + Choline [cytosol]
   Genes: 1581051_._3_._peg_._1197

38. oligopeptide-transporting ATPase, EC 3.6.3.23, 3.A.1.5.-
   H2O [cytosol] + ATP [cytosol] + ala-L-asp-L [extracellular] -> ADP [cytosol] + Phosphate [cytosol] + H+ [cytosol] + ala-L-asp-L [cytosol]
   Genes: (1581051_._3_._peg_._1061 or 1581051_._3_._peg_._785 or 1581051_._3_._peg_._909) or (1581051_._3_._peg_._1063 or 1581051_._3_._peg_._783 or 1581051_._3_._peg_._906) or (1581051_._3_._peg_._1060 or 1581051_._3_._peg_._784 or 1581051_._3_._peg_._908) or (1581051_._3_._peg_._1064 or 1581051_._3_._peg_._108 or 1581051_._3_._peg_._1780 or 1581051_._3_._peg_._2539 or 1581051_._3_._peg_._327 or 1581051_._3_._peg_._781)

39. melibiose transport in via symport
   H+ [extracellular] + Melibiose [extracellular] <-> H+ [cytosol] + Melibiose [cytosol]
   Genes: 1581051_._3_._peg_._2689

40. ethanesulfonate transport via ABC system
   H2O [cytosol] + ATP [cytosol] + ethanesulfonate [extracellular] -> ADP [cytosol] + Phosphate [cytosol] + H+ [cytosol] + ethanesulfonate [cytosol]
   Genes: 1581051_._3_._peg_._2084

41. ATP phosphohydrolase (taurine-importing), EC 3.6.3.36, 3.A.1.17.-
   H2O [cytosol] + ATP [cytosol] + Taurine [extracellular] -> ADP [cytosol] + Phosphate [cytosol] + H+ [cytosol] + Taurine [cytosol]
   Genes: 1581051_._3_._peg_._2084 or 1581051_._3_._peg_._1286

42. Gly-Phe ABC transporters, EC 3.A.1.5.-
   H2O [cytosol] + ATP [cytosol] + Gly-Phe [extracellular] -> ADP [cytosol] + Phosphate [cytosol] + H+ [cytosol] + Gly-Phe [cytosol]
   Genes: (1581051_._3_._peg_._1061 or 1581051_._3_._peg_._785 or 1581051_._3_._peg_._909) or (1581051_._3_._peg_._1063 or 1581051_._3_._peg_._783 or 1581051_._3_._peg_._906) or (1581051_._3_._peg_._1060 or 1581051_._3_._peg_._784 or 1581051_._3_._peg_._908) or (1581051_._3_._peg_._1064 or 1581051_._3_._peg_._108 or 1581051_._3_._peg_._1780 or 1581051_._3_._peg_._2539 or 1581051_._3_._peg_._327 or 1581051_._3_._peg_._781)

43. D-serine transport via proton symport, EC 2.A.3.1.-
   H+ [extracellular] + D-Serine [extracellular] <-> H+ [cytosol] + D-Serine [cytosol]
   Genes: 1581051_._3_._peg_._2657

44. SERt2, EC 2.A.42.-.-
   L-Serine [extracellular] + H+ [extracellular] <-> L-Serine [cytosol] + H+ [cytosol]
   Genes: 1581051_._3_._peg_._2657

45. D-xylose transport in via proton symport
   H+ [extracellular] + Xylose [extracellular] <-> H+ [cytosol] + Xylose [cytosol]
   Genes: 1581051_._3_._peg_._519

46. D-methionine transport via ABC system, EC 7.4.2.j
   H2O [cytosol] + ATP [cytosol] + D-Methionine [extracellular] -> ADP [cytosol] + Phosphate [cytosol] + H+ [cytosol] + D-Methionine [cytosol]
   Genes: (1581051_._3_._peg_._1389 or 1581051_._3_._peg_._469 or 1581051_._3_._peg_._566 or 1581051_._3_._peg_._568) and 1581051_._3_._peg_._564

47. Butyro-betaine ABC transport
   H2O [cytosol] + ATP [cytosol] + Butyro-betaine [extracellular] -> ADP [cytosol] + Phosphate [cytosol] + H+ [cytosol] + Butyro-betaine [cytosol]
   Genes: (1581051_._3_._peg_._1572 or 1581051_._3_._peg_._2739) and (1581051_._3_._peg_._1572 or 1581051_._3_._peg_._2740) and (1581051_._3_._peg_._1573 or 1581051_._3_._peg_._2738)

48. Gly-Cys ABC transporters, EC 3.A.1.5.-
   H2O [cytosol] + ATP [cytosol] + Gly-Cys [extracellular] -> ADP [cytosol] + Phosphate [cytosol] + H+ [cytosol] + Gly-Cys [cytosol]
   Genes: (1581051_._3_._peg_._1061 or 1581051_._3_._peg_._785 or 1581051_._3_._peg_._909) or (1581051_._3_._peg_._1063 or 1581051_._3_._peg_._783 or 1581051_._3_._peg_._906) or (1581051_._3_._peg_._1060 or 1581051_._3_._peg_._784 or 1581051_._3_._peg_._908) or (1581051_._3_._peg_._1064 or 1581051_._3_._peg_._108 or 1581051_._3_._peg_._1780 or 1581051_._3_._peg_._2539 or 1581051_._3_._peg_._327 or 1581051_._3_._peg_._781)

49. Xanthine ion-coupled transport, EC 2.A.40.-.-
   H+ [extracellular] + XAN [extracellular] <-> H+ [cytosol] + XAN [cytosol]
   Genes: 1581051_._3_._peg_._691

50. oligopeptide-transporting ATPase, EC 3.6.3.23, 3.A.1.5.-
   H2O [cytosol] + ATP [cytosol] + Gly-Gln [extracellular] -> ADP [cytosol] + Phosphate [cytosol] + H+ [cytosol] + Gly-Gln [cytosol]
   Genes: (1581051_._3_._peg_._1061 or 1581051_._3_._peg_._785 or 1581051_._3_._peg_._909) or (1581051_._3_._peg_._1063 or 1581051_._3_._peg_._783 or 1581051_._3_._peg_._906) or (1581051_._3_._peg_._1060 or 1581051_._3_._peg_._784 or 1581051_._3_._peg_._908) or (1581051_._3_._peg_._1064 or 1581051_._3_._peg_._108 or 1581051_._3_._peg_._1780 or 1581051_._3_._peg_._2539 or 1581051_._3_._peg_._327 or 1581051_._3_._peg_._781)

51. riboflavin transport in via proton symport
   H+ [extracellular] + Riboflavin [extracellular] <-> H+ [cytosol] + Riboflavin [cytosol]
   Genes: 1581051_._3_._peg_._1891

52. ATP phosphohydrolase (disaccharide-importing), EC 3.6.3.18
   H2O [cytosol] + ATP [cytosol] + Amylotriose [extracellular] -> ADP [cytosol] + Phosphate [cytosol] + H+ [cytosol] + Amylotriose [cytosol]
   Genes: 1581051_._3_._peg_._2617

53. D-alanine transport via proton symport, EC 2.A.3.1.-
   H+ [extracellular] + D-Alanine [extracellular] <-> H+ [cytosol] + D-Alanine [cytosol]
   Genes: 1581051_._3_._peg_._2657 or 1581051_._3_._peg_._2657

54. monosaccharide-transporting ATPase, EC 3.6.3.17
   H2O [cytosol] + ATP [cytosol] + Thyminose [extracellular] -> ADP [cytosol] + Phosphate [cytosol] + H+ [cytosol] + Thyminose [cytosol]
   Genes: 1581051_._3_._peg_._307 and 1581051_._3_._peg_._308 and 1581051_._3_._peg_._309

55. Maltose-ABC transport, EC 3.6.3.18, 3.6.3.19, 3.A.1.1.-
   H2O [cytosol] + ATP [cytosol] + Maltose [extracellular] -> ADP [cytosol] + Phosphate [cytosol] + H+ [cytosol] + Maltose [cytosol]
   Genes: 1581051_._3_._peg_._2617

56. Isethionate transport via ABC system
   H2O [cytosol] + ATP [cytosol] + Isethionate [extracellular] -> ADP [cytosol] + Phosphate [cytosol] + H+ [cytosol] + Isethionate [cytosol]
   Genes: 1581051_._3_._peg_._2084

57. butanesulfonate transport via ABC system
   H2O [cytosol] + ATP [cytosol] + butanesulfonate [extracellular] -> ADP [cytosol] + Phosphate [cytosol] + H+ [cytosol] + butanesulfonate [cytosol]
   Genes: 1581051_._3_._peg_._2084

58. L-lysine reversible transport via proton symport
   L-Lysine [extracellular] + H+ [extracellular] <-> L-Lysine [cytosol] + H+ [cytosol]
   Genes: 1581051_._3_._peg_._725

59. Glycine betaine transport via ABC system, EC 3.A.1.12.-
   H2O [cytosol] + ATP [cytosol] + BET [extracellular] -> ADP [cytosol] + Phosphate [cytosol] + H+ [cytosol] + BET [cytosol]
   Genes: ((1581051_._3_._peg_._1572 or 1581051_._3_._peg_._2739) and (1581051_._3_._peg_._1572 or 1581051_._3_._peg_._2740) and (1581051_._3_._peg_._1573 or 1581051_._3_._peg_._2738)) or (1581051_._3_._peg_._1573 or 1581051_._3_._peg_._2738)

60. Gly-Try ABC transporters, EC 3.A.1.5.-
   H2O [cytosol] + ATP [cytosol] + Gly-Tyr [extracellular] -> ADP [cytosol] + Phosphate [cytosol] + H+ [cytosol] + Gly-Tyr [cytosol]
   Genes: (1581051_._3_._peg_._1061 or 1581051_._3_._peg_._785 or 1581051_._3_._peg_._909) or (1581051_._3_._peg_._1063 or 1581051_._3_._peg_._783 or 1581051_._3_._peg_._906) or (1581051_._3_._peg_._1060 or 1581051_._3_._peg_._784 or 1581051_._3_._peg_._908) or (1581051_._3_._peg_._1064 or 1581051_._3_._peg_._108 or 1581051_._3_._peg_._1780 or 1581051_._3_._peg_._2539 or 1581051_._3_._peg_._327 or 1581051_._3_._peg_._781)

61. ATP phosphohydrolase (ferric-ion-transporting), EC 3.6.3.30, 7.2.2.e
   H2O [cytosol] + ATP [cytosol] + fe3 [extracellular] -> ADP [cytosol] + Phosphate [cytosol] + H+ [cytosol] + fe3 [cytosol]

62. Proton sodium antiport
   H+ [cytosol] + Na+ [extracellular] <-> H+ [extracellular] + Na+ [cytosol]
   Genes: 1581051_._3_._peg_._2429 or 1581051_._3_._peg_._2298 or 1581051_._3_._peg_._2298

63. manganese transport in via proton symport, EC 2.A.55.-.-
   Mn2+ [extracellular] + H+ [extracellular] -> Mn2+ [cytosol] + H+ [cytosol]
   Genes: 1581051_._3_._peg_._2115 or 1581051_._3_._peg_._868

64. cobalt transport in/out via permease (no H+)
   Co2+ [cytosol] <-> Co2+ [extracellular]
   Genes: 1581051_._3_._peg_._2023 or 1581051_._3_._peg_._2413

65. arsenobetaine transport in via ABC system
   H2O [cytosol] + ATP [cytosol] + ARSENOBETAINE [extracellular] -> ADP [cytosol] + Phosphate [cytosol] + H+ [cytosol] + ARSENOBETAINE [cytosol]
   Genes: (1581051_._3_._peg_._1572 or 1581051_._3_._peg_._2739) and (1581051_._3_._peg_._1572 or 1581051_._3_._peg_._2740) and (1581051_._3_._peg_._1573 or 1581051_._3_._peg_._2738)

66. L-methionine S-oxide transport via ABC system
   H2O [cytosol] + ATP [cytosol] + L-Methionine S-oxide [extracellular] -> ADP [cytosol] + Phosphate [cytosol] + H+ [cytosol] + L-Methionine S-oxide [cytosol]
   Genes: (1581051_._3_._peg_._1389 or 1581051_._3_._peg_._469 or 1581051_._3_._peg_._566 or 1581051_._3_._peg_._568) and 1581051_._3_._peg_._564

67. Mercury (Hg+2) ABC transporter
   H2O [cytosol] + ATP [cytosol] + Hg2+ [cytosol] -> ADP [cytosol] + Phosphate [cytosol] + H+ [cytosol] + Hg2+ [extracellular]
   Genes: 1581051_._3_._peg_._1198 or 1581051_._3_._peg_._1254 or 1581051_._3_._peg_._917

68. oligopeptide-transporting ATPase, EC 3.6.3.23, 3.A.1.5.-
   H2O [cytosol] + ATP [cytosol] + Ala-Leu [extracellular] -> ADP [cytosol] + Phosphate [cytosol] + H+ [cytosol] + Ala-Leu [cytosol]
   Genes: (1581051_._3_._peg_._1061 or 1581051_._3_._peg_._785 or 1581051_._3_._peg_._909) or (1581051_._3_._peg_._1063 or 1581051_._3_._peg_._783 or 1581051_._3_._peg_._906) or (1581051_._3_._peg_._1060 or 1581051_._3_._peg_._784 or 1581051_._3_._peg_._908) or (1581051_._3_._peg_._1064 or 1581051_._3_._peg_._108 or 1581051_._3_._peg_._1780 or 1581051_._3_._peg_._2539 or 1581051_._3_._peg_._327 or 1581051_._3_._peg_._781)

69. cysteate transport via ABC system
   H2O [cytosol] + ATP [cytosol] + L-Cysteate [extracellular] -> ADP [cytosol] + Phosphate [cytosol] + H+ [cytosol] + L-Cysteate [cytosol]
   Genes: 1581051_._3_._peg_._2084

70. oligopeptide-transporting ATPase, EC 3.6.3.23
   H2O [cytosol] + ATP [cytosol] + gly-asp-L [extracellular] -> ADP [cytosol] + Phosphate [cytosol] + H+ [cytosol] + gly-asp-L [cytosol]
   Genes: (1581051_._3_._peg_._1061 or 1581051_._3_._peg_._785 or 1581051_._3_._peg_._909) or (1581051_._3_._peg_._1063 or 1581051_._3_._peg_._783 or 1581051_._3_._peg_._906) or (1581051_._3_._peg_._1060 or 1581051_._3_._peg_._784 or 1581051_._3_._peg_._908) or (1581051_._3_._peg_._1064 or 1581051_._3_._peg_._108 or 1581051_._3_._peg_._1780 or 1581051_._3_._peg_._2539 or 1581051_._3_._peg_._327 or 1581051_._3_._peg_._781)

71. MOPS transport via ABC system
   H2O [cytosol] + ATP [cytosol] + MOPS [extracellular] -> ADP [cytosol] + Phosphate [cytosol] + H+ [cytosol] + MOPS [cytosol]
   Genes: 1581051_._3_._peg_._2084

72. cytochrome oxidase bd (menaquinol-8: 2 protons)
   0.5 O2 [cytosol] + 2 H+ [cytosol] + Menaquinol 8 [cytosol] -> H2O [cytosol] + 2 H+ [extracellular] + Menaquinone 8 [cytosol]
   Genes: (1581051_._3_._peg_._1124 or 1581051_._3_._peg_._1358 or 1581051_._3_._peg_._1359) or (1581051_._3_._peg_._1125 or 1581051_._3_._peg_._1358 or 1581051_._3_._peg_._1359)

73. Crotono-betaine ABC transport
   H2O [cytosol] + ATP [cytosol] + crotonobetaine [extracellular] -> ADP [cytosol] + Phosphate [cytosol] + H+ [cytosol] + crotonobetaine [cytosol]
   Genes: (1581051_._3_._peg_._1572 or 1581051_._3_._peg_._2739) and (1581051_._3_._peg_._1572 or 1581051_._3_._peg_._2740) and (1581051_._3_._peg_._1573 or 1581051_._3_._peg_._2738)

74. sulfoacetate transport via ABC system
   H2O [cytosol] + ATP [cytosol] + Sulfoacetate [extracellular] -> ADP [cytosol] + Phosphate [cytosol] + H+ [cytosol] + Sulfoacetate [cytosol]
   Genes: 1581051_._3_._peg_._2084

75. Dipeptide transport via ABC system (gly-pro-L), EC 3.A.1.5.-
   H2O [cytosol] + ATP [cytosol] + gly-pro-L [extracellular] -> ADP [cytosol] + Phosphate [cytosol] + H+ [cytosol] + gly-pro-L [cytosol]
   Genes: (1581051_._3_._peg_._1061 or 1581051_._3_._peg_._785 or 1581051_._3_._peg_._909) or (1581051_._3_._peg_._1063 or 1581051_._3_._peg_._783 or 1581051_._3_._peg_._906) or (1581051_._3_._peg_._1060 or 1581051_._3_._peg_._784 or 1581051_._3_._peg_._908) or (1581051_._3_._peg_._1064 or 1581051_._3_._peg_._108 or 1581051_._3_._peg_._1780 or 1581051_._3_._peg_._2539 or 1581051_._3_._peg_._327 or 1581051_._3_._peg_._781)

76. maltohexaose transport via ABC system
   H2O [cytosol] + ATP [cytosol] + Maltohexaose [extracellular] -> ADP [cytosol] + Phosphate [cytosol] + H+ [cytosol] + Maltohexaose [cytosol]
   Genes: 1581051_._3_._peg_._2617

77. Gly-Leu ABC transporters, EC 3.A.1.5.-
   H2O [cytosol] + ATP [cytosol] + Gly-Leu [extracellular] -> ADP [cytosol] + Phosphate [cytosol] + H+ [cytosol] + Gly-Leu [cytosol]
   Genes: (1581051_._3_._peg_._1061 or 1581051_._3_._peg_._785 or 1581051_._3_._peg_._909) or (1581051_._3_._peg_._1063 or 1581051_._3_._peg_._783 or 1581051_._3_._peg_._906) or (1581051_._3_._peg_._1060 or 1581051_._3_._peg_._784 or 1581051_._3_._peg_._908) or (1581051_._3_._peg_._1064 or 1581051_._3_._peg_._108 or 1581051_._3_._peg_._1780 or 1581051_._3_._peg_._2539 or 1581051_._3_._peg_._327 or 1581051_._3_._peg_._781)

78. ABC-type manganese permease complex, EC 3.6.3.35, 3.A.1.15.-, 7.2.2.c
   H2O [cytosol] + ATP [cytosol] + Mn2+ [extracellular] -> ADP [cytosol] + Phosphate [cytosol] + Mn2+ [cytosol] + H+ [cytosol]
   Genes: 1581051_._3_._peg_._2105 and 1581051_._3_._peg_._2106 and 1581051_._3_._peg_._2107

79. O2 transport via diffusion
   O2 [extracellular] <-> O2 [cytosol]

80. Dipeptide transport via ABC system (gly-glu)
   H2O [cytosol] + ATP [cytosol] + gly-glu-L [extracellular] -> ADP [cytosol] + Phosphate [cytosol] + H+ [cytosol] + gly-glu-L [cytosol]
   Genes: (1581051_._3_._peg_._1061 or 1581051_._3_._peg_._785 or 1581051_._3_._peg_._909) or (1581051_._3_._peg_._1063 or 1581051_._3_._peg_._783 or 1581051_._3_._peg_._906) or (1581051_._3_._peg_._1060 or 1581051_._3_._peg_._784 or 1581051_._3_._peg_._908) or (1581051_._3_._peg_._1064 or 1581051_._3_._peg_._108 or 1581051_._3_._peg_._1780 or 1581051_._3_._peg_._2539 or 1581051_._3_._peg_._327 or 1581051_._3_._peg_._781)

81. methanesulfonate transport via ABC system
   H2O [cytosol] + ATP [cytosol] + methanesulfonate [extracellular] -> ADP [cytosol] + Phosphate [cytosol] + H+ [cytosol] + methanesulfonate [cytosol]
   Genes: 1581051_._3_._peg_._2084

82. oligopeptide-transporting ATPase, EC 3.6.3.23, 3.A.1.5.-
   H2O [cytosol] + ATP [cytosol] + Ala-Gln [extracellular] -> ADP [cytosol] + Phosphate [cytosol] + H+ [cytosol] + Ala-Gln [cytosol]
   Genes: (1581051_._3_._peg_._1061 or 1581051_._3_._peg_._785 or 1581051_._3_._peg_._909) or (1581051_._3_._peg_._1063 or 1581051_._3_._peg_._783 or 1581051_._3_._peg_._906) or (1581051_._3_._peg_._1060 or 1581051_._3_._peg_._784 or 1581051_._3_._peg_._908) or (1581051_._3_._peg_._1064 or 1581051_._3_._peg_._108 or 1581051_._3_._peg_._1780 or 1581051_._3_._peg_._2539 or 1581051_._3_._peg_._327 or 1581051_._3_._peg_._781)

83. Uracil permease, EC 2.A.40.-.-
   H+ [extracellular] + Uracil [extracellular] <-> H+ [cytosol] + Uracil [cytosol]
   Genes: 1581051_._3_._peg_._1969

84. ATP phosphohydrolase (polar-amino-acid-importing), EC 3.6.3.21, 7.4.2.1
   H2O [cytosol] + ATP [cytosol] + L-Glutamine [extracellular] -> ADP [cytosol] + Phosphate [cytosol] + L-Glutamine [cytosol] + H+ [cytosol]
   Genes: 1581051_._3_._peg_._1439 or 1581051_._3_._peg_._835

85. Dipeptide transport via ABC system (met-ala), EC 3.A.1.5.-
   H2O [cytosol] + ATP [cytosol] + met-L-ala-L [extracellular] -> ADP [cytosol] + Phosphate [cytosol] + H+ [cytosol] + met-L-ala-L [cytosol]
   Genes: (1581051_._3_._peg_._1061 or 1581051_._3_._peg_._785 or 1581051_._3_._peg_._909) or (1581051_._3_._peg_._1063 or 1581051_._3_._peg_._783 or 1581051_._3_._peg_._906) or (1581051_._3_._peg_._1060 or 1581051_._3_._peg_._784 or 1581051_._3_._peg_._908) or (1581051_._3_._peg_._1064 or 1581051_._3_._peg_._108 or 1581051_._3_._peg_._1780 or 1581051_._3_._peg_._2539 or 1581051_._3_._peg_._327 or 1581051_._3_._peg_._781)

86. Dipeptide transport via ABC system (gly-asn), EC 3.A.1.5.-
   H2O [cytosol] + ATP [cytosol] + gly-asn-L [extracellular] -> ADP [cytosol] + Phosphate [cytosol] + H+ [cytosol] + gly-asn-L [cytosol]
   Genes: (1581051_._3_._peg_._1061 or 1581051_._3_._peg_._785 or 1581051_._3_._peg_._909) or (1581051_._3_._peg_._1063 or 1581051_._3_._peg_._783 or 1581051_._3_._peg_._906) or (1581051_._3_._peg_._1060 or 1581051_._3_._peg_._784 or 1581051_._3_._peg_._908) or (1581051_._3_._peg_._1064 or 1581051_._3_._peg_._108 or 1581051_._3_._peg_._1780 or 1581051_._3_._peg_._2539 or 1581051_._3_._peg_._327 or 1581051_._3_._peg_._781)

87. Potassium uptake, EC 1.A.1.-.-
   K+ [extracellular] <-> K+ [cytosol]
   Genes: 1581051_._3_._peg_._2478

88. oligopeptide-transporting ATPase, EC 3.6.3.23, 3.A.1.5.-
   H2O [cytosol] + ATP [cytosol] + Ala-His [extracellular] -> ADP [cytosol] + Phosphate [cytosol] + H+ [cytosol] + Ala-His [cytosol]
   Genes: (1581051_._3_._peg_._1061 or 1581051_._3_._peg_._785 or 1581051_._3_._peg_._909) or (1581051_._3_._peg_._1063 or 1581051_._3_._peg_._783 or 1581051_._3_._peg_._906) or (1581051_._3_._peg_._1060 or 1581051_._3_._peg_._784 or 1581051_._3_._peg_._908) or (1581051_._3_._peg_._1064 or 1581051_._3_._peg_._108 or 1581051_._3_._peg_._1780 or 1581051_._3_._peg_._2539 or 1581051_._3_._peg_._327 or 1581051_._3_._peg_._781)

89. thiamine transport via ABC system, EC 7.6.2.p
   H2O [cytosol] + ATP [cytosol] + Thiamin [extracellular] -> ADP [cytosol] + Phosphate [cytosol] + H+ [cytosol] + Thiamin [cytosol]
   Genes: 1581051_._3_._peg_._318 and 1581051_._3_._peg_._319

90. Myo-inositol transporter 1
   H+ [extracellular] + L-Inositol [extracellular] <-> H+ [cytosol] + L-Inositol [cytosol]
   Genes: 1581051_._3_._peg_._2485 or 1581051_._3_._peg_._53

91. CO2 transporter via diffusion
   CO2 [extracellular] <-> CO2 [cytosol]

92. Heme transport via ABC system
   H2O [cytosol] + ATP [cytosol] + Heme [extracellular] -> ADP [cytosol] + Phosphate [cytosol] + Heme [cytosol] + H+ [cytosol]

93. calcium transport in/out via proton antiporter, EC 2.A.19.-.-
   Ca2+ [extracellular] + H+ [cytosol] -> Ca2+ [cytosol] + H+ [extracellular]

94. L-valine transport in via proton symport
   H+ [extracellular] + L-Valine [extracellular] -> H+ [cytosol] + L-Valine [cytosol]

95. Menaquinone transport
   Menaquinone 7 [extracellular] -> Menaquinone 7 [cytosol]

96. Pantothenate sodium symporter
   PAN [extracellular] + Na+ [extracellular] -> PAN [cytosol] + Na+ [cytosol]

97. ARGt2
   L-Arginine [extracellular] + H+ [extracellular] -> L-Arginine [cytosol] + H+ [cytosol]

98. Octadecanoate transport via proton symport
   H+ [extracellular] + ocdca [extracellular] -> H+ [cytosol] + ocdca [cytosol]

99. folate transport via proton simport
   H+ [extracellular] + Folate [extracellular] -> H+ [cytosol] + Folate [cytosol]

100. Branched chain amino acid:H+ symporter (Isoleucine)
   H+ [extracellular] + L-Isoleucine [extracellular] -> H+ [cytosol] + L-Isoleucine [cytosol]

101. chlorideion transport out via diffusion
   Cl- [extracellular] -> Cl- [cytosol]

102. NMN permease
   Nicotinamide ribonucleotide [extracellular] -> Nicotinamide ribonucleotide [cytosol]

103. spermidine transport via ABC system, EC 3.6.3.31
   H2O [cytosol] + ATP [cytosol] + Spermidine [extracellular] -> ADP [cytosol] + Phosphate [cytosol] + H+ [cytosol] + Spermidine [cytosol]

104. L-tryptophan transport in via proton symport, EC 2.A.3.1.-
   L-Tryptophan [extracellular] + H+ [extracellular] -> L-Tryptophan [cytosol] + H+ [cytosol]

105. sulfate transport in via proton symport, EC 2.A.53.-.-
   Sulfate [extracellular] + H+ [extracellular] -> Sulfate [cytosol] + H+ [cytosol]

106. NADH dehydrogenase (demethylmenaquinone-8 & 2.8 protons), EC 1.6.5.3
   NAD [cytosol] + 2.8 H+ [extracellular] + 2-Demethylmenaquinol 8 [cytosol] -> NADH [cytosol] + 3.8 H+ [cytosol] + 2-Demethylmenaquinone 8 [cytosol]

107. Copper transport via ABC system
   H2O [cytosol] + ATP [cytosol] + Cu2+ [extracellular] -> ADP [cytosol] + Phosphate [cytosol] + Cu2+ [cytosol] + H+ [cytosol]
   Genes: 1581051_._3_._peg_._1198 or 1581051_._3_._peg_._1254 or 1581051_._3_._peg_._917

108. Copper-transporting ATPase, EC 3.6.3.-, 3.6.3.4, 3.A.3.-.-
   H2O [cytosol] + ATP [cytosol] + Cu2+ [cytosol] -> ADP [cytosol] + Phosphate [cytosol] + Cu2+ [extracellular] + H+ [cytosol]
   Genes: 1581051_._3_._peg_._1198 or 1581051_._3_._peg_._1254 or 1581051_._3_._peg_._917

109. Mg2+-importing ATPase, EC 3.6.3.2, 7.2.2.m
   H2O [cytosol] + ATP [cytosol] + Mg [extracellular] -> ADP [cytosol] + Phosphate [cytosol] + H+ [cytosol] + Mg [cytosol]

110. magnesium transport in/out via permease (no H+), EC 1.A.35.-.-
   Mg [cytosol] <-> Mg [extracellular]
   Genes: 1581051_._3_._peg_._2023 or 1581051_._3_._peg_._2413

111. monosaccharide-transporting ATPase, EC 3.6.3.17
   H2O [cytosol] + ATP [cytosol] + D-Ribose [extracellular] -> ADP [cytosol] + Phosphate [cytosol] + H+ [cytosol] + D-Ribose [cytosol]
   Genes: 1581051_._3_._peg_._307 and 1581051_._3_._peg_._308 and 1581051_._3_._peg_._309

112. D-ribose transport out via ABC system, EC 3.A.1.2.-
   H2O [cytosol] + ATP [cytosol] + D-Ribose [cytosol] -> ADP [cytosol] + Phosphate [cytosol] + H+ [cytosol] + D-Ribose [extracellular]
   Genes: 1581051_._3_._peg_._307 and 1581051_._3_._peg_._308 and 1581051_._3_._peg_._309

Subsystem: Transport